ecHuman-GEM-isozyme (HanhanXioyoge/ECOMAP): Exchange and demand reactions
Organism: Homo sapiens
1601 reactions.

Boundary reactions, extracellular, both ways: Fatty Acid 9-Cis-Retinol; adrenic acid; eicosanoate; arachidonate; ATP; DPA; ceramide-1P pool; DHA; 1,2-diacylglycerol-LD-TAG pool; (4Z,7Z,10Z,13Z,16Z)-DPA; dihomo-gamma-linolenate; omega-3-arachidonic acid; elaidate; Ley Glycolipid; Leb Glycolipid; (S)-Glycerate; glycogenin; Glycogen, Structure 4 (Glycogenin-1,6-{2[1,4-Glc], [1,4-Glc]}); Glycogen, Structure 5 (Glycogenin-2[1,4-Glc]); palmitate; palmitolate; cerotic acid; histamine; margaric acid; lignocerate; (6Z,9Z)-octadecadienoic acid; gamma-linolenate; 2-lysolecithin pool; 1-acylglycerol-3P pool; nervonic acid; stearate; oleate; PC-LD pool; PE-LD pool; PG-CL pool; Phytanate; PS-LD pool; pentadecylic acid; retinyl-ester; stearidonic acid; TAG-VLDL pool; (6Z,9Z,12Z,15Z,18Z,21Z)-THA; (9Z,12Z,15Z,18Z,21Z)-TPA; (6Z,9Z,12Z,15Z,18Z)-TPA; (9Z,12Z,15Z,18Z)-TTA; EPA; myristic acid; cis-vaccenic acid; cholesterol-ester pool; cholest-5-ene-3beta,7alpha,24(S)-triol; cholest-5-ene-3beta,7alpha,25-triol; cholest-5-ene-3beta,7alpha,27-triol; 4-aminobutanal; 6-[(1S,2R)-1,2-dihydroxy-3-triphosphooxypropyl]-7,8-dihydropterin; CTP; dGMP; dGTP; glycerone; DHAP; dTMP; dTTP; FAD; formaldehyde; glucose-1-phosphate; isomaltose; 3-keto-beta-D-galactose; lactose-6-phosphate; 3-ketolactose; gamma-glutamyl-beta-cyanoalanine; uroporphyrinogen I; coproporphyrinogen I; gamma-glutamyl-3-aminopropiononitrile; GM2; GM1; PRPP; UDP-glucose; prostaglandin H2; prostaglandin I2; CDP; dTDP; L-3-cyanoalanine; antichymotrypsin; antitrypsin; apoA1; fibrinogen; haptoglobin; plasminogen; prothrombin; MAM00186e; chitobiose; Chenodeoxycholate; taurolithocholate; glycolithocholate; tauroursodeoxycholate; glycoursodeoxycholate; sulfochenodeoxycholate; glutathionyl-leukotriene C4; S-glutathionyl-2-4-dinitrobenzene; S-glutathionyl-ethacrynic acid; lithocholate; ursodeoxycholate; sulfoglycolithocholate; sulfotaurolithocholate; reverse triiodthyronine; prostaglandin A1; prostaglandin A2; prostaglandin B1; prostaglandin B2; prostaglandin C1; prostaglandin C2; prostaglandin D1; prostaglandin D3; prostaglandin E3; prostaglandin F1alpha; prostaglandin F2beta; prostaglandin G2; malonyl-CoA; eicosanoyl-CoA; CoA; 3-oxodocosanoyl-CoA; spermine monoaldehyde; spermidine monoaldehyde 2; spermidine dialdehyde; hypothiocyanite; spermidine monoaldehyde 1; maltopentaose; beta-casomorphin; beta-casomorphin (1-6); neocasomorphin; neocasomorphin (1-5); apelin-13; apelin-(1-12); maltoheptaose; maltononaose; Cyanosulfurous Acid Anion; Cyanate; 2,3-cyclic-UMP; 3-UMP; kinetensin; kinetensin 1-7; kinetensin 1-8; neuromedin N; neuromedin N(1-4); kinetensin 1-3; kinetensin 4-8; N-acetyl-seryl-aspartyl-lysyl-proline; N-acetyl-seryl-aspartate; lysyl-proline; hypochlorite; nitryl-chloride.
Boundary reactions, extracellular, both ways: gamma-CEHC-glucuronide; gamma-carboxyethyl-hydroxychroman; UDP-galactose; ceramide pool; D-galactosyl-N-acylsphingosine; alloxan; alpha-CEHC-glucuronide; 3-carboxy-alpha-chromanol; hepoxilin A3; 3-Hydroxy Butyryl Carnitine; 3-Hydroxydodecanoylcarnitine; 3-Hydroxydecanoylcarnitine; 3-Hydroxyhexadecenoylcarnitine; 3-Hydroxyhexadecanoylcarnitine; 3-Hydroxy-Isovaleryl Carnitine; 3-Hydroxyoctadecadienoylcarnitine; 3-Hydroxyoctadecanoyl Carnitine; 3-Hydroxy-Tetradecanoyl Carnitine; 3-Hydroxy Tetradecenoyl-7-Carnitine; 3-Hydroxy Trans7,10-Hexadecadienoyl Carnitine; 3-Hydroxy Trans5,8Tetradecadienoyl Carnitine; Decanoyl Carnitine; Sebacoyl Carnitine; Dodecanedioyl Carnitine; Hexadecanedioic Acid Mono-L-Carnitine Ester; Malonyl Carnitine; O-butanoylcarnitine; Succinyl Carnitine; Tiglyl Carnitine; Glutaryl Carnitine; Hexanoyl Carnitine; Adipoyl Carnitine; L-octanoylcarnitine; Suberyl Carnitine; Lauroyl Carnitine; cis-erucic acid; behenic acid; Docosanedioicacid; Isovaleryl Carnitine; Tetradecadienoyl Carnitine; benzo[a]pyrene; naphthalene; aflatoxin B1; trichloroethene; bromobenzene; 7,12-dimethylbenz[a]anthracene; 4-(n-nitrosomethylamino)-1-(3-pyridyl)-1-butanone; 1-nitronaphthalene; 1,1-dichloroethylene; 1,2-dibromoethane; trans-4-hydroxy-L-proline; cobamide-coenzyme; D-alanyl-D-alanine; Beta-Glucans; carnosine; 3alpha,12alpha-dihydroxy-5beta-cholanate; Beta Glucan-Glycocholate Complex; Beta Glucan-Taurocholic Acid Complex; Beta Glucan-Taurodeoxycholic Acid Complex; Glycyl-Glycine; Glycylsarcosine; Gums; Guar Gum-Deoxyxholic Acid Complex; Guar Gum-Glycocholate Complex; Guar Gum-Taurocholic Acid Complex; Leucyl-Glycine; Leucylleucine; Pectin; Pectin-Deoxycholic Acid Complex; Pectin-Glycocholate Complex; Pectin-Taurocholic Acid Complex; Psyllium; Psillium-Glycocholic Acid Complex; Psyllium-Taurocholic Acid Complex; Psyllium-Taurodeoxycholic Acid Complex; S-Sulfo-L-Cysteine; taurodeoxycholate; cysteamine; dephospho-CoA; FMN; hypotaurine; phosphopantetheine; pantetheine; ubiquinone; ubiquinol; 4-hydroxyphenylpyruvate; 3-methyl-2-oxobutyrate; 2-oxo-3-methylvalerate; 4-methyl-2-oxopentanoate; 5-methylthioadenosine; TAG-extraction; chylomicron; 5-oxoproline; SAH; AICAR; anthranilate; N-carbamoyl-L-aspartate; SMCFA-blood-pool; NEFA blood pool in; glucose; linoleate; linolenate; phytanic acid; histidine; isoleucine; leucine; lysine; methionine; phenylalanine; threonine; tryptophan; valine; H2O; O2; VLDL; HDL; LDL; chylomicron remnant; VLDL remnant; HDL remnant; LDL remnant; NEFA blood pool out; CO2; alanine; asparagine; glutamine; tyrosine; cysteine; arginine; glycine; proline; serine; aspartate; glutamate; Pi; NH3; sulfate; urate; Fe2+; Na+; HCO3-; H+; zinc; K+; Ca2+; choline; ethanolamine; glycerol; acetate; ornithine.
Boundary reactions, extracellular, both ways: sulfite; phospholipids extracellular pool; methylimidazoleacetic acid; 4-aminobutyrate; dopamine; noradrenaline; 5-hydroxy-L-tryptophan; adrenaline; Fe3+; D-aspartate; D-alanine; ethanol; 5-formyl-THF; PNP; lactose; H2S; 1-methylnicotinamide; thiamin-P; thiamin-PPP; heme; dihydroneopterin; biotin; biocytin; heparan sulfate proteoglycan; keratan sulfate I; keratan sulfate I, degradation product 1; keratan sulfate II (core 2-linked); keratan sulfate II (core 4-linked); chondroitin sulfate A (GalNAc4S-GlcA) proteoglycan; chondroitin sulfate B - dermatan sulfate (IdoA2S-GalNAc4S) proteoglycan; chondroitin sulfate C (GalNAc6S-GlcA) proteoglycan; chondroitin sulfate D (GlcNAc6S-GlcA2S) proteoglycan; chondroitin sulfate E (GalNAc4,6diS-GlcA) proteoglycan; hyaluronate; hyaluronan biosynthesis, precursor 1; de-Fuc form of; PA6; n2m2nmasn; sialyl-Tn antigen; disialyl-T antigen; estradiol-17beta 3-glucuronide; LPL; sarcosine; acetoacetate; pyruvate; (R)-3-hydroxybutanoate; L-lactate; D-lactate; mannose; xylitol; fructose; galactose; ADP-ribose; nicotinate; riboflavin; pyridoxine; pantothenate; folate; retinol; iodide; nitrite; chloride; alpha-tocopherol; alpha-tocotrienol; gamma-tocopherol; gamma-tocotrienol; ITP; dITP; ascorbate; thiamin; hydrogen-cyanide; homoserine; lepidimoide; leukotriene F4; malonate; oxalate; chitin-component; lipoic acid; glucosamine; selenate; 2-acetyl-1-alkyl-sn-glycero-3-phosphocholine; 1-organyl-2-lyso-sn-glycero-3-phosphocholine; citrulline; apoC-lys; D-xylose; glycophosphatidylinositol-(GPI)-anchored-protein-precursor; 10-formyl-THF; 10-formyl-THF-glu(5); 10-formyl-THF-glu(6); 10-formyl-THF-glu(7); fatty acid pool; 13-cis-retinoyl-glucuronide; 24R,25-dihyoxyvitamin D2; (24R)-24,25-dihydroxycalciol; 4-nitrocatechol; 25-hydroxyvitamin D2; calcidiol; 2-hydroxybutyrate; 2-methylcitrate; 3,4-dihydroxyphenylethyleneglycol; L-dopa; cGMP; L-3-amino-isobutanoate; D-3-amino-isobutanoate; 4-hydroxy-debrisoquine; 4-hydroxyphenylacetate; isocaproic-aldehyde; 4-hydroxy-tolbutamide; 4-nitrophenyl-sulfate; 4-pyridoxate; 5-alpha-dihydrotestosterone; 5alpha-dihydrotestosterone-glucuronide; 5alpha-dihydrotestosterone-sulfate; pentaglutamyl-folate(DHF); 5-hydroxy-omeprazole; 5-methyl-THF; pentaglutamyl-folate(THF); hexaglutamyl-folate(DHF); 6beta-hydroxytestosterone; hexaglutamyl-folate(THF); heptaglutamyl-folate(DHF); heptaglutamyl-folate(THF); L-arabitol; acetaldehyde; acetone; type III A glycolipid; type; N-acetylglucosamine; acetylcholine; sialyl(1,3)-sialyl(2,6)-galactosylgloboside; sialyl(2,3)-sialyl(2,6)-galactosylgloboside; 3,8-LD1; disialylgalactosylgloboside; VI3NeuAc-nLc6Cer; adenine; adenosine; ADP; ADP-ribose-2-phosphate; etiocholan-3alpha-ol-17-one 3-glucuronide; 1-alkyl-2-lysoglycerol-3-phosphocholine; AKG; beta-alanine; aldosterone; AMP; androsterone; androsterone-glucuronide; antipyrine; alpha-pinene-oxide; (+)-alpha-pinene; 20alpha-hydroxy-4-pregnen-3-one.
Boundary reactions, extracellular, both ways: aquacob(III)alamin; L-arabinose; bilirubin-bisglucuronoside; bilirubin-monoglucuronoside; bilirubin; cAMP; beta-carotene; (-)-trans-carveol; cys-gly; cholate; glycocholate; taurocholate; glycochenodeoxycholate; taurochenodeoxycholate; cholesterol; citrate; CMP; CO; coumarin; creatine; cytosine; L-carnitine; cortisol; corticosterone; cytidine; deoxycytidine; deoxyadenosine; debrisoquin; deoxyguanosine; dehydroascorbic acid; dehydroepiandrosterone sulfate; dihydrofolate; digalactosylceramidesulfate; deoxyinosine; edaravone; 2,6-dimethylheptanoyl-carnitine; dopamine-3-O-sulfate; deoxyribose; deoxyuridine; aflatoxin B1-exo-8,9-epoxide; ebastine; hydroxylated-ebastine; estradiol-17beta; 16-glucuronide-estriol; estrone-glucuronide; estrone 3-sulfate; formate; III3Fuc-nLc6Cer; glycolipid; fucacgalfucgalacglcgalgluside heparan sulfate; IV3NeuAc,III3Fuc-nLc4Cer; IV3Neu5Ac,III4Fuc-Lc4Cer; fucfuc132galacglcgal14acglcgalgluside heparan sulfate; fucfucfucgalacglc13galacglcgal14acglcgalgluside heparan sulfate; fucfucfucgalacglcgal14acglcgalgluside heparan sulfate; lacto-N-fucopentaosyl-III-ceramide; fucgalfucgalacglcgalgluside heparan sulfate; fucosyl-galactosylgloboside; 6-deoxy-L-galactose; gal-glcnac-gal-globoside; galfuc12gal14acglcgalgluside heparan sulfate; galfucgalacglcgal14acglcgalgluside heparan sulfate; galgalfucfucgalacglcgalacglcgal14acglcgalgluside heparan sulfate; galgalgalthcrm heparan sulfate; globoside; GD1beta; (5-L-glutamyl)-L-amino acid; GD1c; GDP; betaine; glycerate; GMP; GP1c; GP1calpha; GQ1b; GQ1balpha; guanosine; GT1a; GSSG; GSH; GTP; guanine; H2O2; 4-hydroxy-17beta-estradiol; umbelliferone; 6-hydroxypaclitaxel; hypoxanthine; IDP; IMP; inositol; inosine; cystine; leukotriene A4; leukotriene B4; leukotriene C4; LTD4; leukotriene E4; limonene; maltose; maltotriose; methanol; L-metanephrine; 3-mercaptolactate-cysteine-disulfide; methylglyoxal; NAD+; NADP+; nicotinamide; nifedipine; hydroxy-nifedipine; NO; norepinephrine sulfate; O2-; 9-O-acetylated-GD3; 9-O-acetylated-GT3; hydroxide; omeprazole; (1R,2S)-naphthalene 1,2-oxide; [protein]-L-lysine; perillyl alcohol; phenylacetylglutamine; phylloquinone; progesterone; D-proline; prostaglandin D2; prostaglandin E1; prostaglandin E2; prostaglandin F2alpha; pyridoxamine; pyridoxal; ribitol; retinoate; retinoyl-glucuronide; ribose; D-serine; (S)-3-sulfolactate; sphingosylphosphorylcholine; sphinganine-1-phosphate; sphingosine-1-phosphate; serotonin; starch structure 1; starch structure 2; succinate; sucrose; D-tagatose; taurine; paclitaxel; thiocyanate; THF; thymine; thymidine.
Boundary reactions, extracellular, both ways: thyroxine; tolbutamide; trehalose; triiodothyronine; 3,5,3-triiodothyronine-4-sulfate; testosterone; testosterone glucuronide; testosterone sulfate; thiosulfate; thromboxane A2; tyramine-O-sulfate; UDP; UMP; uracil; urea; uridine; UTP; vitamin D2; vitamin D3; 12-hydroxydodecanoic acid; 14-hydroxytetradecanoic acid; 16-hydroxyhexadecanoic acid; 19-hydroxytestosterone; galactosylglycerol; maltodecaose; phenylacetylglycine; XTP; itaconate; estriol; etiocholanolone; D-ornithine; D-arginine; ADP-glucose; ADP-mannose; D-ribulose; creatinine; glucose-1,6-bisphosphate; hyodeoxycholate; glycodeoxycholate; L-iduronic acid; 4-nitrophenyl-phosphate; 5-L-gamma-glutamyl; agmatine; D-glucitol; G00022; G00032; G00086; N-acetyl-D-mannosamine; orotate; pyridoxal-phosphate; spermine dialdehyde; xanthurenate; homovanillate; G00040; G00079; G00082; G00083; V3(NeuAc)2-Gb5Cer; n5m2masn; coproporphyrin I; coproporphyrin; gpi_sig; dgpi_prot heparan sulfate; dem2emgacpail_prot heparan sulfate; glcnac-alpha-1,4-core 2; 3-deoxy-D-glycero-D-galacto-2-nonulosonic acid; eumelanin; core 5; core 7; core 8; mem2emgacpail_prot heparan sulfate; 4-hydroxyretinoic acid; m3gacpail_prot heparan sulfate; spermine; dolichol; glycogen; albumin; propanoate; butyrate; valeric acid; hexanoic acid; heptylic acid; octanoic acid; nonanoic acid; decanoic acid; undecylic acid; 2-phospho-D-glycerate; 5-hydroxyindoleacetate; 3-ureidopropionate; phosphocholine; L-cystathionine; dCMP; dimethylglycine; ethanolamine-phosphate; sn-glycerol-3-PC; glyceraldehyde; guanidinoacetate; homocysteine; isocitrate; 4-hydroxy-2-quinolinecarboxylic acid; L-2-aminoadipate; kynurenine; PEP; quinolinate; xanthosine-5-phosphate; xanthosine; 3-phospho-D-glycerate; 3-hydroxyanthranilate; UDP-glucuronate; 3-hydroxy-L-kynurenine; nicotinate ribonucleotide; orotidine-5-phosphate; sn-glycerol-3-phosphate; argininosuccinate; O-acetylcarnitine; O-propanoylcarnitine; (6Z,9Z)-octadecadienoylcarnitine; octadecenoylcarnitine(5); stearoylcarnitine; L-palmitoylcarnitine; palmitoleoyl-carnitine; 3-Methyl-Thio-Propionate; biomass; 20-hydroxy-arachidonate; chenodiol; LacCer pool; steroids; xenobiotics; arachidonate derivatives; 1,2-diacylglycerol-LD-PC pool; N-formyl-L-glutamate; alpha-muricholic acid; beta-muricholic acid; dehydrocholic acid; tauro-alpha-muricholic acid; omega-muricholic acid; taurohyocholic acid; glycohyocholic acid; glycohyodeoxycholic acid; glycodehydrocholic acid; hyocholic acid; tauro-omega-muricholic acid; tauro-beta-muricholic acid; taurodehydrocholic acid; tauro-hyodeoxycholic acid; 8,9-EET; 12(S)-HPETE; 15(S)-HPETE; 15-Keto-Prostaglandin; 21-hydroxypregnenolone.
Boundary reactions, extracellular, both ways: 2-oxoadipate; 4-hydroxyphenyllactate; 3-hydroxyisobutyrate; hydracrylate; 3-(3-Hydroxy-Phenyl)Propionate Hydroxy Derivative Glucuronide; 3-Methylhistidine; 3-ureidoisobutyrate; 4-acetamidobutanoate; gamma-butyrobetaine; dihydrothymine; 5,6-Dihydrouracil; 5(S)-HPETE; provitamin D3; Acetyl-Glycine; Acetyl-L-Lysine; N-acetylornithine; Acetyl-Threonine; Adipic Acid; 2-Hydroxyadipic Acid; SAM; 19-Hydroxyandrost-4-Ene-3,17-Dione; biliverdin; (S)-2-aminobutanoate; N-acetylmethionine; 13(S)-HPODE; 5(S)-HETE; prostaglandin J2; lipoxin A4; lipoxin B4; anandamide; 5,6-EET; 11,12-EET; 14,15-EET; 9(10)-EpOME; 12(13)-EpOME; 6-oxo-prostaglandin F1alpha; 5beta-cholestane-3alpha,7alpha,12alpha,24s,25-pentol; 8-Dehydrocholesterol; N-acetyl-L-alanine; N-acetyl-L-asparagine; beta-hydroxy-beta-methylbutyrate; 3-O-methyldopa; 6-trans-LTB4; 15(S)-HETrE; Cis,Cis-11,14-Eicosadienoic Acid; 15-deoxy-PGD2; androsterone sulfate; 5,12,20-TriHETE; 15(S)-HEPE; leukotriene B5; 14,15-DiHETE; cortisone; Dodecanedioic Acid; (9E)-octadecenoylcarnitine; N-formimino-L-glutamate; methylmalonate; Hexadecanediocacid; homogentisate; homocarnosine; Homocitrulline; hexanoyl-CoA; 20-COOH-LTB4; 20-OH-LTB4; linoleic-carnitine; L-pipecolate; lathosterol; (R)-mevalonate; inositol-1-phosphate; N-acetyl-L-aspartate; N-(omega)-hydroxyarginine; 1-Arachidonoylglycerophosphoinositol; 1-Palmitoylglycerophosphoinositol; 1-Stearoylglycerophosphoinositol; 2-Linoleoylglycerophosphocholine; 2-Oleoylglycerophosphocholine; 2-Stearoylglycerophosphocholine; 1-Arachidonoyl-Glycero-3-Phosphocholine; 1-Docosahexaenoylglycerophosphocholine; 1-Eicosadienoylglycerophosphocholine (Delta 11,14); 1-Eicosatrienoylglycerophosphocholine (Delta 11, 14, 17); 1-Heptadecanoylglycerophosphocholine; 1-Linoleoylglycerophosphocholine (Delta 9,12); 1-Myristoylglycerophosphocholine; 1-Pentadecanoylglycerophosphocholine, Sn1-Lpc (15:0); 1-Octadeca-Trienoylglycerophosphocholine, Sn1-Lpc (18:3, Delta 9, 12, 15); 1-Octadeca-Trienoylglycerophosphocholine, Sn1-Lpc (18:3, Delta 6, 9, 12); 1-Nonadecanoylglycerophosphocholine, Sn1-Lpc (19:0); 1-Eicosenoylglycerophosphocholine (Delta 11) ,Sn1-Lpc (20:1); 1-Dihomo-Linolenoylglycerophosphocholine (20:3, Delta 8, 11, 14), Lysopc A C20:3; 1-Eicosatetraenoylglycerophosphocholine (Delta 8, 11, 14, 17), Sn1-Lpc (20:4); 1-Eicosapentenoylglycerophosphocholine (Delta 5, 8, 11, 14, 17), Sn1-Lpc (20:5); 1-Docosatetraenoylglycerophosphocholine (Delta 7, 10, 13, 16), Sn1-Lpc (22:4); 1-Docosapentenoylglycerophosphocholine (Delta 7, 10, 13, 16, 19), Sn1-Lpc (22:5)-W3; 1-Docosapentenoylglycerophosphocholine (Delta 4, 7, 10, 13, 16), Sn1-Lpc (22:5)-W6; 1-Docosahexenoylglycerophosphocholine (Delta 4, 7, 10, 13, 16, 19), Sn1-Lpc (22:6); 1-Lignocericylglycerophosphocholine (24:0), Lysopc A C24; 1-Oleoylglycerophosphocholine (Delta 9); 1-Palmitoylglycerophosphocholine; 1-Palmitoleoylglycerophosphocholine (Delta 9); 1-Stearoylglycerophosphocholine; L-hydroxylysine; 1-Didecanoylglycerophosphoethanolamine (C12:0 Pe); 1-Tridecanoylglycerophosphoethanolamine (C13:0 Pe); 1-Myristoylglycerophosphoethanolamine (C14:0 Pe); 1-Pentadecanoylglycerophosphoethanolamine (C15:0 Pe); 1-Hexadecenoylglycerophosphoethanolamine (C16:1 Pe, Delta 9); 1-Heptadecanoylglycerophosphoethanolamine (C17:0 Pe); 1-Eicosatrienoylglycerophosphoethanolamine (Delta 11, 14, 17), Lpe (20:3); 1-Docosahexenoylglyceroethanolamine (Delta 4, 7, 10, 13, 16, 19), Lpe (22:6); 2-Linoleoylglycerophosphoethanolamine; 1-Arachidonoyl-Sn-Glycero-3-Phosphoethanolamine; 1-Dihomo-Linolenoylglycerophosphoethanolamine (20:3, Delta 8, 11, 14); 1-Linoleoylglycerophosphoethanolamine (Delta 9,12); 1-Oleoylglycerophosphoethanolamine (Delta 9); 1-Palmitoylglycerophosphoethanolamine; 1-Stearoylglycerophosphoethanolamine; saccharopine; Sebacicacid; Sm (D18:0/24:1), Sphingomyelin; Sm (D18:1/14:0), Sphingomyelin; Sm (D18:1/15:0), Sphingomyelin; Sm (D18:1/16:0), Sphingomyelin; Sm (D18:1/16:1), Sphingomyelin; Sm (D18:1/17:0), Sphingomyelin; Sm (D18:1/18:0), Sphingomyelin; Sm (D18:1/18:1), Sphingomyelin; Sm (D18:1/20:0), Sphingomyelin; Sm (D18:1/20:1), Sphingomyelin; Sm (D18:1/21:0), Sphingomyelin; Sm (D18:1/22:0), Sphingomyelin; Sm (D18:1/22:1), Sphingomyelin; Sm (D18:1/23:0), Sphingomyelin; Sm (D18:0/24:0), Sphingomyelin; Sm (D18:0/25:0), Sphingomyelin; Suberic Acid; Cia-5,8, Tetradecadienoic Acid; threonate; N6,N6,N6-trimethyl-L-lysine; tetradecenoylcarnitine(5); thromboxane B2; urocanate; 10-HETE; 1-Vaccenoyl-Cholesterol, Cholesterol-Ester (18:1, Delta 11); 1-Linoleoyl-Cholesterol, Cholesterol-Ester (18:2, Delta 9, 12); 1-Gamma-Linolenoyl-Cholesterol, Cholesterol-Ester (18:3, Delta 6, 9, 12); Cholesteryl Arachidonate, Cholesterol-Ester (20:4, Delta 5,8,11,14); 1-Timnodnoyl-Cholesterol, Cholesterol-Ester (20:5, Delta 5,8,11,14,17); Cholesteryl Docosahexanoate, Cholesterol-Ester (22:6, Delta 4,7,10,13,16,19); Acetyl Isoleucine (Chemspider Id: 9964364); N-Acetylleucine.
Boundary reactions, extracellular, both ways: Acetylhomoserine; Phenylacetylglycine_phacgly; 3-(3-Hydroxy-Phenyl)Propionate; 3-methoxytyramine; 5-aminolevulinate; D-Arabitol; N-acetyl-L-glutamate; allantoin; cis-gondoic acid; lauric acid; Glycerol 2-Phosphate; glycolate; L-cysteate; OAA; phenylacetate; Phenyllactate; 3-phosphoserine; (9E)-tetradecenoic acid; 3-Hydroxycinnamic Acid; 3-Hydroxyphenylpropionic Acid (3-Hppa); hippurate; benzoate; P-Cresol; P-Cresol Sulfate; normetanephrine; 16alpha-hydroxyestrone; retinal; maltotetraose; L-Prolinylglycine; dihydrobiopterin; tetrahydrobiopterin; Alanyl-Arginyl-Cysteine; Alanyl-Arginyl-Glycine; Alanyl-Asparaginyl-Leucine; Alanyl-Glycyl-Lysine; Alanyl-Histidyl-Alanine; Alanyl-Lysine-Threonine; Arginyl-Alanyl-Alanine; Arginyl-Alanine-Phenylalanine; Arginyl-Alanyl-Threonine; Arginyl-Arginine; Arginyl-Arginyl-Lysine; Arginyl-Arginyl-Metheonine; Arginyl-Cystinyl-Glycine; Arginyl-Cystinyl-Serine; Arginyl-Glutamyl-Glutamate; Arginyl-Glutamyl-Proline; Arginyl-Glycyl-Glycine; Arginyl-Histidyl-Threonine; Arginyl-Leucyl-Phenylalanine; Arginyl-Lysyl-Aspartate; Arginyl-Phenylalanine-Arginine; Arginyl-Prolyl-Methionine; Arginyl-Prolyl-Threonine; Arginyl-Seryl-Serine; Arginyl-Tyrosyl-Valine; Arginyl-Valyl-Cysteine; Arginyl-Valyl-Tryptophan; Asparaginyl-Asparaginyl-Arginine; Asparaginyl-Cysteinyl-Cysteine; Asparaginyl-Methionyl-Proline; Asparaginyl-Phenylalanyl-Aspartate; Asparaginyl-Phenylalanyl-Cysteine; Asparaginyl-Tyrosyl-Glycine; Asparaginyl-Tyrosyl-Phenylalanine; Asparaginyl-Tyrosyl-Threonine; Asparaginyl-Alanyl-Arginine; Aspartyl-Asparaginyl-Glutamate; Aspartyl-Glutamate; Aspartyl-Glutamyl-Proline; Aspartyl-Glutamyl-Tryptophan; Aspartyl-Histidyl-Cysteine; Aspartyl-Histidyl-Proline; Aspartyl-Lysyl-Glutamate; Aspartyl-Lysyl-Histidine; Aspartyl-Methionyl-Aspartate; Aspartyl-Prolyl-Lysine; Aspartyl-Valyl-Asparagine; Cystyl-Asparaginyl-Methionine; Cystyl-Aspartyl-Phenylalanine; Cystyl-Cysteine; Cystyl-Glutaminyl-Methionine; Cystyl-Glutamyl-Histidine; Cystyl-Glutamyl-Tryptophan; Cystyl-Leucyl-Threonine; Cystyl-Seryl-Methionine; Cystyl-Tyrosyl-Asparagine; Glutaminyl-Asparaginyl-Glutamine; Glutaminyl-Histidyl-Histidine; Glutaminyl-Histidyl-Lysine; Glutaminyl-Lysyl-Lysine; Glutaminyl-Lysyl-Tryptophan; Glutaminyl-Prolyl-Glutamate; Glutaminyl-Tryptophanyl-Glutamate; Glutaminyl-Tyrosyl-Leucine; Glutaminyl-Arginyl-Leucine; Glutaminyl-Asparaginyl-Leucine; Glutamyl-Glutamate; Glutamyl-Isoleucyl-Lysine; Glutamyl-Leucine; Glutamyl-Methionine; Glutamyl-Methioninyl-Histidine; Glutamyl-Threonine; Glutamyl-Threonyl-Lysine; Glutamyl-Tryptophanyl-Alanine; Glycyl-Histidyl-Asparagine; Glycyl-Histidyl-Lysine; Glycyl-Lysyl-Cysteine; Glycyl-Lysyl-Phenylalanine; Glycyl-Tyrosyl-Lysine; Glycyl-Valyl-Histidine; Histidyl-Arginyl-Cysteine; Histidyl-Arginyl-Serine; Histidyl-Aspartate; Histidyl-Cystyl-Cysteine; Histidyl-Glutaminyl-Alanine; Histidyl-Glutamate; Histidyl-Glutamyl-Glutamine; Histidyl-Lysyl-Lysine; Histidyl-Histidyl-Lysine; Histidyl-Lysyl-Alanine; Histidyl-Lysyl-Glutamate; Histidyl-Lysyl-Isoleucine; Histidyl-Lysyl-Threonine; Histidyl-Lysyl-Valine; Histidyl-Methionine; Histidyl-Methionyl-Glutamine; Histidyl-Phenylalanyl-Arginine; Histidyl-Prolyl-Lysine; Histidyl-Tryptophanyl-Histidine; Isoleucyl-Arginyl-Isoleucine; Isoleucyl-Asparaginyl-Histidine; Isolecyl-Aspartate; Isolecyl-Glutaminyl-Glutamate; Isolecyl-Glycyl-Arginine; Isolecyl-Prolyl-Lysine; Isolecyl-Seryl-Arginine; Isolecyl-Tryptophanyl-Tyrosine; Leucyl-Alanyl-Arginine; Leucyl-Asparaginyl-Aspartate; Leucyl-Aspartyl-Lysine; Leucyl-Leucyl-Tryptophan; Leucyl-Proline; Leucyl-Prolyl-Arginine; Leucyl-Seryl-Tryptophan; Leucyl-Tryptophan; Leucyl-Tryptophanyl-Arginine; Leucyl-Tyrosyl-Tyrosine; Leucyl-Valine; Lysyl-Arginyl-Leucine.
Boundary reactions, extracellular, both ways: Lysyl-Cysteinyl-Histidine; Lysyl-Glutaminyl-Phenylalanine; Lysyl-Glutamyl-Glutamate; Lysyl-Lysyl-Lysine; Lysyl-Phenylalanyl-Isoleucine; Lysyl-Tryptophanyl-Arginine; Lysyl-Tyrosyl-Isoleucine; Lysyl-Valyl-Phenylalanine; Lysyl-Valyl-Tryptophan; Methionyl-Arginyl-Leucine; Methionyl-Asparaginyl-Tyrosine; Methionyl-Glutaminyl-Tyrosine; Methionyl-Glycyl-Arginine; Methionyl-Histidyl-Lysine; Methionyl-Methionyl-Isoleucine; Methionyl-Phenylalanyl-Arginine; Methionyl-Tryptophanyl-Phenylalanine; Phenylalanyl-Asparaginyl-Methionine; Phenylalanyl-Aspartate; Phenylalanyl-Glutaminyl-Phenylalanine; Phenylalanyl-Leucine; Phenylalanyl-Leucyl-Aspartate; Phenylalanyl-Leucyl-Histidine; Phenylalanyl-Lysyl-Alanine; Phenylalanyl-Lysyl-Proline; Phenylalanyl-Phenylalanine; Phenylalanyl-Phenylalaninyl-Asparagine; Phenylalanyl-Phenylalaninyl-Threonine; Phenylalanyl-Prolyl-Arginine; Phenylalanyl-Seryl-Tryptophan; Phenylalanyl-Threonyl-Lysine; Phenylalanyl-Tryptophanyl-Leucine; Phenylalanyl-Tyrosine; Phenylalanyl-Tyrosinyl-Glutamine; Phenylalanyl-Tyrosinyl-Lysine; Prolyl-Arginyl-Aspartate; Prolyl-Arginyl-Cysteine; Prolyl-Asparaginyl-Cysteine; Prolyl-Cysteine; Prolyl-Glutaminyl-Proline; Prolyl-Glutamatsyl-Lysine; Prolyl-Histidine; Prolyl-Histidyl-Tyrosine; Prolyl-Leucyl-Arginine; Prolyl-Lysyl-Proline; Prolyl-Phenylalanine; Prolyl-Prolyl-Arginine; Prolyl-Prolyl-Proline; Prolyl-Tryptophanyl-Lysine; Prolyl-Tryptophanyl-Threonine; Prolyl-Valyl-Glutamine; Seryl-Arginyl-Alanine; Seryl-Arginyl-Tryptophan; Seryl-Cysteinyl-Arginine; Seryl-Glycyl-Glutamate; Seryl-Lysyl-Histidine; Seryl-Phenylalanyl-Lysine; Seryl-Tryptophanyl-Histidine; Threonyl-Arginyl-Tyrosine; Threonyl-Asparaginyl-Tyrosine; Threonyl-Glutaminyl-Glutamate; Threonyl-Glutaminyl-Tyrosine; Threonyl-Histidinyl-Histidine; Threonyl-Isoleucyl-Arginine; Threonyl-Methionyl-Arginine; Threonyl-Phenylalanyl-Arginine; Threonyl-Seryl-Arginine; Threonyl-Threonyl-Arginine; Threonyl-Tyrosyl-Methionine; Tryptophanyl-Alanyl-Proline; Tryptophanyl-Arginyl-Alanine; Tryptophanyl-Aspartyl-Aspartate; Tryptophanyl-Glutaminyl-Glutamine; Tryptophanyl-Glutamyl-Glycine; Tryptophanyl-Glutamyl-Leucine; Tryptophanyl-Glutamyl-Proline; Tryptophanyl-Glutamyl-Tyrosine; Tryptophanyl-Glycyl-Leucine; Tryptophanyl-Glycyl-Phenylalanine; Tryptophanyl-Glycyl-Valine; Tryptophanyl-Histidyl-Methionine; Tryptophanyl-Isoleucyl-Lysine; Tryptophanyl-Isoleucyl-Tryptophan; Tryptophanyl-Leucyl-Valine; Tryptophanyl-Lysine; Tryptophanyl-Methionyl-Arginine; Tryptophanyl-Methionyl-Valine; Tryptophanyl-Phenylalanine; Tryptophanyl-Prolyl-Glycine; Tryptophanyl-Prolyl-Leucine; Tryptophanyl-Prolyl-Valine; Tryptophanyl-Seryl-Tyrosine; Tryptophanyl-Threonyl-Glutamate; Tryptophanyl-Threonyl-Isoleucine; Tryptophanyl-Threonyl-Tyrosine; Tryptophanyl-Tyrosyl-Glutamine; Tryptophanyl-Tyrosyl-Tyrosine; Tryptophanyl-Valyl-Aspartate; Tyrosyl-Alanine; Tyrosyl-Alaninyl-Phenylalanine; Tyrosyl-Arginyl-Glutamate; Tyrosyl-Arginyl-Serine; Tyrosyl-Aspartyl-Arginine; Tyrosyl-Cysteinyl-Glycine; Tyrosyl-Cysteinyl-Threonine; Tyrosyl-Glutamate; Tyrosyl-Leucyl-Arginine; Tyrosyl-Phenylalanyl-Tyrosine; Tyrosyl-Threonine; Tyrosyl-Tryptophanyl-Phenylalanine; Tyrosyl-Tyrosine; Tyrosyl-Valyl-Methionine; Valyl-Arginyl-Glycine; Valyl-Histidyl-Asparagine; Valyl-Leucyl-Phenylalanine; Valyl-Lysyl-Tyrosine; Valyl-Phenylalanyl-Arginine; Valyl-Prolyl-Tryptophan; Valyl-Seryl-Arginine; Valyl-Tryptophanyl-Phenylalanine; Valyl-Tryptophanyl-Valine; Valyl-Valine; Tryptophanyl-Glycyl-Aspartate; SM pool; Hexanoate (N-C6:0); L-Homocystine; core 4; F1alpha; glcnac-alpha-1,4-core 1; de-Fuc form of PA6 (wo peptide linkage); lipoamide; N-acetylgalactosamine; N-acetylneuraminate; creatine-phosphate; cis-aconitate; azelaic acid; O-methylhippurate; glycogenin; 3alpha,7alpha-dihydroxy-5beta-cholestanate; 3alpha,7alpha,12alpha-trihydroxy-5beta-cholestanate; 5beta-cholestane-3alpha,7alpha,26-triol; 7alpha-hydroxycholest-4-en-3-one; 7alpha,12alpha-dihydroxycholest-4-en-3-one; 7-Ketolithocholate; 2-oxobutyrate; Glutarate; D-gluconic acid; fumarate; Glycylleucine; Glycyl-Phenylalanine.
Boundary reactions, extracellular, both ways: Glycylproline; malate; PPi; indoleacetate; NH4+; galactitol; D-glucarate; glucuronate; maltohexaose; putrescine; spermidine; xanthine; 4-hydroxybenzoate; 3,4-dihydroxyphenylacetate; phenylpyruvate; tyramine; 2-hydroxyphenylacetate; lanosterol; vanillylmandelate; glyoxalate; 2-methylbutyrylglycine; 3-methylcrotonoylglycine; isovalerylglycine; N-Acetyl-Tyrosine; Succinylacetone; Vanil-Lactate; N-Acetylvanilalanine; 2-Hydroxy-3-Methyl-Valerate; 2-Hydroxy-Isovalerate; 2-Methyl-3-Hydroxy-Butyrate; 2-Methyl-3-Hydroxy-Valerate; 3-Hydroxy-3-Methyl-Glutarate; 3-Methyl-Glutaconate; 3-Methyl-Glutarate; Propionyl-Glycine; Mevalonate-Lactone; Tiglyl Glycine; 3-Hydroxy-Glutarate; Glutaconate; 3-Hydroxyisovaleric Acid; 3-Hydroxy-Adipate; 3-Hydroxy-Sebacic Acid; 3-Hydoxy-Suberic Acid; 5-Hydroxyhexanoic Acid; 7-Hydroxy-Octanoate; Ethylmalonic Acid; Hexanoyl-Glycine; Methyl-Succinate; Suberyl-Glycine; 4-Hydroxy-Butyrate; 2-Hydroxy-Isocaproate; 2-Hydroxy-Glutarate; 7Z,10Z-Hexadecadienoic Acid; (Z,Z,Z)-7,10,13-Hexadecatrienoic Acid; Trans-Delta-2-Heptadecanoic Acid; Trans,Cis,Cis-2,11,14-Eicosatrienoic Acid; 5,8,11,14,17-Eicosapentenoic Acid; isobutyrylglycine; N-acetyl-L-cysteine; 4-coumarate; succinate semialdehyde; 15(R)-HEPE; ecgonine-methyl ester; 12-hydroxy-arachidonate; 18-hydroxy-arachidonate; squalene; 5-guanidino-2-oxopentanoate; 4-androstene-3,17-dione; dehydroepiandrosterone; 16alpha-hydroxydehydroepiandrosterone; 5alpha-androstane-3,17-dione; 5alpha-androstane-3alpha,17beta-diol; estrone; 2-hydroxyestrone; 2-hydroxyestradiol-17beta; 2-methoxyestrone; 2-methoxyestradiol-17beta; 21-hydroxyallopregnanolone; 11-deoxycortisol; 11-deoxycorticosterone; pregnenolone; allopregnanolone; 17alpha-hydroxyprogesterone; 17alpha-hydroxypregnenolone; 5alpha-pregnane-3,20-dione; cholesterol-ester-palm; pregnenolone sulfate; 17alpha-hydroxypregnenolone sulfate; 24-hydroxycholesterol; 26-hydroxycholesterol; 25-hydroxycholesterol; desmosterol; cholesterol-sulfate; 3-iodo-L-tyrosine; 3,5-diiodo-L-tyrosine; 13-cis-retinoate; 9-cis-retinoate; 2,5-dihydroxybenzoate; 3,4-dihydroxymandelate; formyl-N-acetyl-5-methoxykynurenamine; peroxynitrite; (18R)-HEPE; 5(S)-HEPE; 5,15-DiHETE; 15-deoxy-prostaglandin J2; 11-dehydro-thromboxane B2; 4-hydroxy-2-nonenal; homocysteine-thiolactone; gamma-glutamyl-cysteine; N8-acetylspermidine; 5-methoxytryptophol; melatonin; 6-hydroxymelatonin; tryptamine; picolinic acid; N-methylsalsolinol; salsolinol; uroporphyrin I; N-methylhistamine; porphobilinogen; 1,3-diaminopropane; methylamine; propane-1,2-diol; S-adenosylmethioninamine; L-xylulose; D-xylulose; malonic-dialdehyde; sphingosine; hexadecenoylcarnitine(9); imidazole-4-acetate; 5-hydroxytryptophol; 5,10-methylene-THF; protoporphyrin; aminoacetone; quinonoid dihydrobiopterin; sphinganine; selenomethionine; N1-acetylspermidine; calcitriol; pristanic acid; 12,13-hydroxyoctadec-9(z)-enoate; 9,10-hydroxyoctadec-12(Z)-enoate; fructose-1,6-bisphosphate; cocaine; 5-amino-2-oxopentanoic acid; apoB100; apoC1; apoC2; apoC3; apoE.
Boundary reactions, extracellular, both ways: Dopamine 4-O-Sulphate; Dopamine-4-O-Glucuronide; Dopamine-3-O-Glucuronide; 4-S-Glutathionyl-5,6-Dihydroxyindoline; 5-S-Cysteinyldopamine; 5-S-glutathionyl-dopamine; 6,7-dihydroxy-1,2,3,4-tetrahydroisoquinoline; 1,2-dehydrosalsolinol; GD3; glucosylceramide pool; GM3; CMP-N-acetylneuraminate; GD2; GD1a; 3,4-Dihydroxyphenylethanol; PI pool; 12(S)-HHT; 5-S-glutathionyl-L-dopa; 5-S-Cysteinylglycine Dopa; 5-S-cysteinyldopa; Galactosyl Glucosyl Ceramide; GA1; Ganglioside Gm1; GM1b; GD1b; GT1b; NADH; 12-Dehydrocholic acid; 12-Oxodeoxycholic acid; 12oxo-3alpha,7alpha-Dihydroxy-5beta-cholan-24-oic acid; 3-Dehydrochenodeoxychollyc acid; 7oxo-3alpha-hydroxy-5beta-cholan-24-oic acid; 3-Dehydrocholic acid; 3oxo-7alpha,12alpha-Dihydroxy-5beta-cholan-24-oic acid; 3-dehydro-Deoxycholate; 3-dehydro-Lithocholate; 7-Dehydrochenodeoxycholic acid; 7oxo-3alpha-hydroxy-5beta-cholan-24-oic acid; 7-Dehydrocholic acid; 7-Oxodeoxycholic acid; 7oxo-3alpha,12alpha-Dihydroxy-5beta-cholan-24-oic acid; Cholic acid-24glucuronide, CA-24G; Cholic acid 3-sulfate; Chenodeoxycholic acid-24glucuronide, CDCA-24G; Chenodeoxycholic acid-3glucuronide, CDCA-3G; Coprostanol; Deoxycholic acid-24glucuronide, CDA-24G; Deoxycholic acid-3glucuronide, CDA-3G; Deoxycholic acid 3-sulfate; Glycocholic acid 3-sulfate; Glycochenodeoxycholic acid 3-sulfate; Glycodeoxycholic acid 3-sulfate; Glycoursodeoxycholic acid 3-sulfate; Hyocholic acid-24glucuronide, HCA-24G; Hyocholic acid-6glucuronide, HCA-6G; Hyodeoxycholic acid-24glucuronide, HDCA-24G; Hyodeoxycholic acid-6glucuronide, HDCA-6G; Hyocholic acid; gamma-Muricholate; Isochenodeoxycholic acid; 3beta,7alpha-Dihydroxy-5beta-cholanic acid; Isochenodeoxycholic acid; 3beta,7alpha,12alpha-Trihydroxy-5beta-cholanic acid; Lithocholic acid-24glucuronide, CDCA-24G; Lithocholic acid-3glucuronide, CDCA-3G; Lithocholic acid 3-sulfate; Taurocholic acid 3-sulfate; Taurochenodeoxycholic acid 3-sulfate; Taurodeoxycholic acid 3-sulfate; Taurohyocholic acid; N-(3alpha,6alpha,7alpha-Trihydroxy-5beta-cholan-24-oyl)taurine; Tauroursodeoxycholic acid 3-sulfate; Ursocholic acid; 3alpha,7beta,12alpha-Trihydroxy-5beta-cholan-24-oic acid; 3alpha,7beta,12alpha-Trihydroxy-5beta-cholanic acid; 7beta-Hydroxyisocholic acid; 7-Epicholic acid; Ursodeoxycholic acid 3-sulfate; 12-HT or M-VI, 12-hydroxy tacrolimus; 13,31-O-Didesmethyl-tacrolimus; 13-O-desmethyl tacrolimus, 13-DMT or M-I; 1,4-Dihydroxy-midazolam; 13,15-O-didesmethyl tacrolimus; 15,31-O-Didesmethyl-tacrolimus; 15-DMT or M-III, 15-O-desmethyl tacrolimus; 1-hydroxy S-ibuprofen; 1-hydroxy S-ibuprofen-glucuronide; 1'-OH-midazolam-glucuronide; 1'-OH-midazolam; 2-hydroxy-atorvastatin-acid / ortho-hydroxy-atorvastatin acid; 2-hydroxy-atorvastatin-acyl-glucuronide; 2-hydroxy-atorvastatin-lactone / ortho-hydroxy-atorvastatin lactone; 2-hydroxy-atorvastatin-lactone-glucuronide; 2-hydroxy-R-ibuprofen; 2-hydroxy-S-ibuprofen; 2-hydroxy S-ibuprofen-glucuronide; 31-DMT or M-II, 31-O-desmethyl tacrolimus; 3'-alpha,5'beta-dihydroxy-pravastatin / 3'-alpha5'beta6'beta-trihydroxy pravastatin; 3',5'-dihydrodiol-simvastatin-lactone form; 3-hydroxy R-ibuprofen; 3-hydroxy S-ibuprofen; 3-hydroxy S-ibuprofen-glucuronide; 3''-hydroxy-lovastatin acid form; 3'-S-hydroxy-pravastatin; 3'-S-hydroxy-pravastatin-tetranor; 3'-hydroxy-simvastatin-acid form; 3-alpha-iso-pravastatin; 3-hydroxy-acetaminophen; 4-beta-OH-gliclazide; 4-hydroxy-atorvastatin-acid / para-hydroxy-atorvastatin acid; 4-hydroxy-atorvastatin-lactone / para-hydroxy-atorvastatin lactone; 4-OH-midazolam-glucuronide; 4-OH-midazolam; 3-keto-5,6,-dihydroxy-pravastatin; 5,6-epoxy-3-alpha-iso-pravastatin; 5-hydroxy-fluvastatin; 5-hydroxy-fluvastatin-glucuronide; 6-alpha-OH-gliclazide; 6-beta-OH-gliclazide; 6-beta-OH-gliclazide-glucuronide; 6'-beta-carboxy-simvastatin-acid form; 6-epipravastatin; 6'-beta-hydroxy-lovastatin lactone form; 6'-beta-hydroxy-methyl-simvastatin-acid form; 6'-beta-hydroxy simvastatin acid; 6'-exomethylene-lovastatin-acid form; 6'-exomethylene-lovastatin lactone form; 6-hydroxy-fluvastatin; 6-hydroxy-fluvastatin-glucuronide; 7-alpha-OH-gliclazide; 7-beta-OH-gliclazide; 7-beta-OH-gliclazide-glucuronide; 7-hydroxy-3-alpha-iso-pravastatin; acetaminophen/paracetamol; Acetaminophen glucuronide; acetaminophen-glutathione-conjugate; allopurinol; AM19 (cyclosporine); AM1A4N (cyclosporine); AM1Ac (cyclosporine); AM1A (cyclosporine); AM1AL (cyclosporine); AM1c4N9 (cyclosporine); AM1c9 (cyclosporine); AM1c (cyclosporine); AM1c-glucuronide (cyclosporine); AM1 (cyclosporine); AM4N9 (cyclosporine); AM4N (cyclosporine); AM9 (cyclosporine); atorvastatin-acid; atorvastatin-lactone; R-carboxy ibuprofen; S-carboxy ibuprofen; S-carboxy ibuprofen glucuronide; carboxy-gliclazide; cerivastatin; cerivastatin-M1; cerivastatin-M23; cerivastatin-M24; cyclosporine; cyclosporine-sulphate; cysteine-conjugate-acetaminophen; deoxy-fluvastatin-dinor; N-desisopropyl-fluvastatin.
Boundary reactions, extracellular, both ways: dehydro-gliclazide; desacyl dehydro-pravastatin; 31-O-Desmethyl,19-Hydroxy,37, 39-Epoxy-tacrolimus; fluvastatin; des-isopropyl-dihydro-fluvastatin-tetranor; des-isopropyl-dihydro-fluvastatin-tetranor-glucuronide; glucuronide-conjugate of 3-methoxy-acetaminophen; Gliclazide; glucuronide-thiomethyl-acetaminophen conjugate; ibuprofen-R; ibuprofen-S; ibuprofen acyl glucuronide; 3'-hydroxy-iso-delta-4',5'-hydroxy acid form of lovastatin; Losartan-E3174/ losartan-M6; Losartan; Losartan-N1-glucuronide; Losartan-M1; Losartan-M2; Losartan-M4 (glucuronide derivative); Losartan-M5; Losartan-N2-glucuronide / Losartan-M7; lovastatin lactone form; Midazolam; Midazolam-glucuronide; acetaminophen-mercapturate-conjugate/N-acetyl-cysteine-acetaminophen; Methyl-hydroxy-gliclazide; N-desmethyl-rosuvastatin; acid metabolite of nifedipine; lactone form of nifedipine; Nitropyridine metabolite of nifedipine; hydroxy metabolite of nifedipine; oxypurinol; oxypurinol-1-riboside; oxypurinol-7-riboside; des-isoproylpropionic-acid-fluvastatin; pitavastatin; pitavastatin-lactone; pitavastatin-M3; pravastatin; pravastatin glucuronide; rosuvastatin; rosuvastatin-5S-lactone; sulphate-conjugate-3-methoxy-acetaminophen; simvastatin lactone form; simvastatin dihydroxy acid form; sulphate-conjugate of thiomethyl-acetaminophen; sulphate-conjugate-acetaminophen; Tacrolimus; taurine conjugate of S-ibuprofen; threo-isomer of fluvastain; trans-lactone-fluvastatin; Torasemide; Torasemide-M1; Torasemide-M3; Torasemide-M5; triol metabolite of pravastatin; thiomethyl-sulphoxide-acetaminophen-glucuronide; thiomethyl-sulphoxide-acetaminophen-sulphate; lovastatin-hydroxyacid form; pitavastatin-M13; 1-alpha,25-dihydroxyvitamin D2; 2-arachidonoylglycerol; TAG-chylomicron pool; 1,2-diacylglycerol-chylomicron pool; fatty acid-chylomicron pool; 1-acylglycerol-chylomicron pool; 1,2-diacylglycerol-VLDL pool; fatty acid-VLDL pool; 1-acylglycerol-VLDL pool; fatty acid-uptake pool; (10Z)-heptadecenoic acid; (11Z,14Z)-eicosadienoic acid; (11Z,14Z,17Z)-eicosatrienoic acid; (13Z)-eicosenoic acid; (13Z)-octadecenoic acid; (13Z,16Z)-docosadienoic acid; (7Z)-octadecenoic acid; (7Z)-tetradecenoic acid; 10,13,16,19-docosatetraenoic acid; 10,13,16-docosatriynoic acid; 12,15,18,21-tetracosatetraenoic acid; 13,16,19-docosatrienoic acid; 7-palmitoleic acid; 8,11-eicosadienoic acid; 9-eicosenoic acid; 9-heptadecylenic acid; cis-cetoleic acid; heneicosanoic acid; mead acid; nonadecylic acid; physeteric acid; tricosanoic acid; tridecylic acid; ximenic acid; activation-ppara; bile-PC pool; carbonate; retinyl palmitate; guanidine; metformin.
Boundary reactions, cytosol, enters the system: prot_pool.